A KEGG organism pathway
Organism: Acinetobacter bouvetii (Prokaryotes > Bacteria > other Gammaproteobacteria > Acinetobacter)
Derived from the reference map by orthology, which does not show that the pathway is active here.

Reaction sequence 1:
1. Acetyl-CoA + Oxaloacetate <=> Citrate. Citrate + CoA <=> Acetyl-CoA + H2O + Oxaloacetate (R00351, EC 2.3.3.1, 2.3.3.5). Catalysed by citrate synthase: gltA (ACBO_23080); 2-methylcitrate synthase: prpC_1 (ACBO_10310), prpC_2 (ACBO_14660).
2. Citrate => Isocitrate. Citrate <=> cis-Aconitate + H2O (R01325, EC 4.2.1.3). Catalysed by aconitate hydratase 2 / 2-methylisocitrate dehydratase: acnB (ACBO_18270). Then: Isocitrate <=> cis-Aconitate + H2O (R01900, EC 4.2.1.3). Catalysed by aconitate hydratase 2 / 2-methylisocitrate dehydratase: acnB. Alternatively: Citrate <=> Isocitrate (R01324, EC 4.2.1.3). Catalysed by aconitate hydratase 2 / 2-methylisocitrate dehydratase: acnB.
3. Isocitrate => 2-Oxoglutarate. Isocitrate + NADP+ <=> Oxalosuccinate + NADPH + H+ (R01899, EC 1.1.1.42). Catalysed by isocitrate dehydrogenase: icd2 (ACBO_05590), icd (ACBO_11180). Then: Oxalosuccinate <=> 2-Oxoglutarate + CO2 (R00268, EC 1.1.1.42). Catalysed by isocitrate dehydrogenase: icd2, icd. Alternatively: Isocitrate + NADP+ <=> 2-Oxoglutarate + CO2 + NADPH + H+ (R00267, EC 1.1.1.42). Catalysed by isocitrate dehydrogenase: icd2, icd.
4. 2-Oxoglutarate + Enzyme N6-(lipoyl)lysine => [Dihydrolipoyllysine-residue succinyltransferase] S-succinyldihydrolipoyllysine. 2-Oxoglutarate + Thiamin diphosphate <=> 3-Carboxy-1-hydroxypropyl-ThPP + CO2 (R00621, EC 1.2.4.2). Catalysed by 2-oxoglutarate dehydrogenase E1 component: sucA (ACBO_23030). Then: 3-Carboxy-1-hydroxypropyl-ThPP + Enzyme N6-(lipoyl)lysine <=> [Dihydrolipoyllysine-residue succinyltransferase] S-succinyldihydrolipoyllysine + Thiamin diphosphate (R03316, EC 1.2.4.2). Catalysed by 2-oxoglutarate dehydrogenase E1 component: sucA. Alternatively: 2-Oxoglutarate + Enzyme N6-(lipoyl)lysine <=> [Dihydrolipoyllysine-residue succinyltransferase] S-succinyldihydrolipoyllysine + CO2 (R01700, EC 1.2.4.2). Catalysed by 2-oxoglutarate dehydrogenase E1 component: sucA.
5. [Dihydrolipoyllysine-residue succinyltransferase] S-succinyldihydrolipoyllysine => Succinyl-CoA + Enzyme N6-(dihydrolipoyl)lysine. Succinyl-CoA + Enzyme N6-(dihydrolipoyl)lysine <=> CoA + [Dihydrolipoyllysine-residue succinyltransferase] S-succinyldihydrolipoyllysine (R02570, EC 2.3.1.61). Catalysed by 2-oxoglutarate dehydrogenase E2 component (dihydrolipoamide succinyltransferase): sucB (ACBO_23020).
6. Enzyme N6-(dihydrolipoyl)lysine => Enzyme N6-(lipoyl)lysine. Enzyme N6-(dihydrolipoyl)lysine + NAD+ <=> Enzyme N6-(lipoyl)lysine + NADH + H+ (R07618, EC 1.8.1.4). Catalysed by dihydrolipoyl dehydrogenase: pdhD (ACBO_04620), lpdG (ACBO_23010).
7. Succinyl-CoA <=> Succinate. ATP + Succinate + CoA <=> ADP + Orthophosphate + Succinyl-CoA (R00405, EC 6.2.1.5). Catalysed by succinyl-CoA synthetase alpha subunit: sucD (ACBO_22990); succinyl-CoA synthetase beta subunit: sucC (ACBO_23000). Alternatively: Succinyl-CoA + Acetate <=> Acetyl-CoA + Succinate (R10343, EC 2.8.3.18). Catalysed by succinyl-CoA:acetate CoA-transferase: cat1_1 (ACBO_16380), cat1_2 (ACBO_28410).
8. Succinate <=> Fumarate. Quinone + Succinate <=> Hydroquinone + Fumarate (R02164, EC 1.3.5.1). Catalysed by succinate dehydrogenase flavoprotein subunit: sdhA (ACBO_23050); succinate dehydrogenase iron-sulfur subunit: sdhB (ACBO_23040); succinate dehydrogenase cytochrome b subunit: sdhC (ACBO_23070); succinate dehydrogenase membrane anchor subunit: sdhD (ACBO_23060).
9. Fumarate <=> (S)-Malate. (S)-Malate <=> Fumarate + H2O (R01082, EC 4.2.1.2). Catalysed by fumarate hydratase, class I: fumA (ACBO_26650); fumarate hydratase, class II: fumC (ACBO_17010).
10. (S)-Malate <=> Oxaloacetate. (S)-Malate + NAD+ <=> Oxaloacetate + NADH + H+ (R00342, EC 1.1.1.37). Catalysed by malate dehydrogenase: mdh (ACBO_04540).

Reaction sequence 2:
1. Oxaloacetate + Propanoyl-CoA <=> 2-Methylcitrate. 2-Methylcitrate + CoA <=> Propanoyl-CoA + Oxaloacetate + H2O (R00931, EC 2.3.3.5). Catalysed by 2-methylcitrate synthase: prpC_1, prpC_2.
2. 2-Methylcitrate => 2-Methyl-trans-aconitate. 2-Methylcitrate <=> 2-Methyl-trans-aconitate + H2O (R11263, EC 4.2.1.117). Catalysed by 2-methylcitrate dehydratase (2-methyl-trans-aconitate forming): acnA (ACBO_24940).
3. 2-Methyl-trans-aconitate <=> (Z)-But-2-ene-1,2,3-tricarboxylate (R11264, EC 5.3.3.-). Catalysed by 2-methylaconitate isomerase: ACBO_08060.
4. (Z)-But-2-ene-1,2,3-tricarboxylate <=> (2S,3R)-3-Hydroxybutane-1,2,3-tricarboxylate. (2S,3R)-3-Hydroxybutane-1,2,3-tricarboxylate <=> (Z)-But-2-ene-1,2,3-tricarboxylate + H2O (R04425, EC 4.2.1.99). Catalysed by aconitate hydratase 2 / 2-methylisocitrate dehydratase: acnB.
5. (2S,3R)-3-Hydroxybutane-1,2,3-tricarboxylate <=> Succinate. (2S,3R)-3-Hydroxybutane-1,2,3-tricarboxylate <=> Pyruvate + Succinate (R00409, EC 4.1.3.30). Catalysed by isocitrate/methylisocitrate lyase: aceA (ACBO_09090); methylisocitrate lyase: prpB_1 (ACBO_10300), prpB_2 (ACBO_14650).
6. Succinate <=> Fumarate. Reaction R02164 (sdhA, sdhB, sdhC, sdhD), as in step 8 of reaction sequence 1.
7. Fumarate <=> (S)-Malate. Reaction R01082 (fumA, fumC), as in step 9 of reaction sequence 1.
8. (S)-Malate <=> Oxaloacetate. Reaction R00342 (mdh), as in step 10 of reaction sequence 1.

Reaction sequence 3:
1. D-Fructose 6-phosphate + D-Glyceraldehyde 3-phosphate <=> D-Erythrose 4-phosphate + D-Xylulose 5-phosphate (R01067, EC 2.2.1.1). Catalysed by transketolase: tktA (ACBO_13160).
2. D-Erythrose 4-phosphate + D-Fructose 6-phosphate <=> Sedoheptulose 7-phosphate + D-Glyceraldehyde 3-phosphate. Sedoheptulose 7-phosphate + D-Glyceraldehyde 3-phosphate <=> D-Erythrose 4-phosphate + D-Fructose 6-phosphate (R08575, EC 2.2.1.2). Catalysed by transaldolase: tal (ACBO_19010).
3. Sedoheptulose 7-phosphate + D-Glyceraldehyde 3-phosphate <=> D-Ribose 5-phosphate + D-Xylulose 5-phosphate (R01641, EC 2.2.1.1). Catalysed by transketolase: tktA.
4. D-Xylulose 5-phosphate <=> D-Ribulose 5-phosphate. D-Ribulose 5-phosphate <=> D-Xylulose 5-phosphate (R01529, EC 5.1.3.1). Catalysed by ribulose-phosphate 3-epimerase: rpe (ACBO_06570).
5. D-Ribulose 5-phosphate <=> D-Ribose 5-phosphate. D-Ribose 5-phosphate <=> D-Ribulose 5-phosphate (R01056, EC 5.3.1.6). Catalysed by ribose 5-phosphate isomerase A: rpiA (ACBO_14550).

Reaction sequence 4:
1. Acetyl-CoA + Oxaloacetate <=> Citrate. Reaction R00351 (gltA, prpC_1, prpC_2), as in step 1 of reaction sequence 1.
2. Citrate => cis-Aconitate. Reaction R01325 (acnB), as in step 2 of reaction sequence 1.
3. cis-Aconitate => Isocitrate. Reaction R01900 (acnB), as in step 2 of reaction sequence 1.
4. Isocitrate => Glyoxylate. Isocitrate <=> Succinate + Glyoxylate (R00479, EC 4.1.3.1). Catalysed by isocitrate/methylisocitrate lyase: aceA.
5. Acetyl-CoA + Glyoxylate <=> (S)-Malate. (S)-Malate + CoA <=> Acetyl-CoA + H2O + Glyoxylate (R00472, EC 2.3.3.9). Catalysed by malate synthase: glcB (ACBO_19200).
6. (S)-Malate <=> Oxaloacetate. Reaction R00342 (mdh), as in step 10 of reaction sequence 1.

Reaction sequence 5:
1. 3-Phospho-D-glycerate => 3-Phosphonooxypyruvate. 3-Phospho-D-glycerate + NAD+ <=> 3-Phosphonooxypyruvate + NADH + H+ (R01513, EC 1.1.1.95). Catalysed by D-3-phosphoglycerate dehydrogenase / 2-oxoglutarate reductase: serA (ACBO_03280).
2. 3-Phosphonooxypyruvate => O-Phospho-L-serine. O-Phospho-L-serine + 2-Oxoglutarate <=> 3-Phosphonooxypyruvate + L-Glutamate (R04173, EC 2.6.1.52). Catalysed by phosphoserine aminotransferase: serC (ACBO_21350).
3. O-Phospho-L-serine => L-Serine. O-Phospho-L-serine + H2O <=> L-Serine + Orthophosphate (R00582, EC 3.1.3.3). Catalysed by phosphoserine phosphatase: serB (ACBO_30290); phosphoserine / homoserine phosphotransferase: thrH (ACBO_07950).

Reaction sequence 6:
1. L-Serine => O-Acetyl-L-serine. L-Serine + Acetyl-CoA <=> O-Acetyl-L-serine + CoA (R00586, EC 2.3.1.30). Catalysed by serine O-acetyltransferase: ACBO_00750, cysE (ACBO_13470).
2. O-Acetyl-L-serine + Hydrogen sulfide => L-Cysteine. O-Acetyl-L-serine + Hydrogen sulfide <=> L-Cysteine + Acetate (R00897, EC 2.5.1.47). Catalysed by cysteine synthase: cysK (ACBO_16450).

Reaction sequence 7:
1. Acetyl-CoA <=> Acetyl phosphate. Acetyl-CoA + Orthophosphate <=> CoA + Acetyl phosphate (R00230, EC 2.3.1.8). Catalysed by phosphate acetyltransferase: pta (ACBO_26610).
2. Acetyl phosphate <=> Acetate. ATP + Acetate <=> ADP + Acetyl phosphate (R00315, EC 2.7.2.1). Catalysed by acetate kinase: ackA (ACBO_26600).

Reaction sequence 8 (genes listed for only part of it):
1. CO2 + D-Ribulose 1,5-bisphosphate => 3-Phospho-D-glycerate. Reaction R00024. No gene is listed for this step.
2. 3-Phospho-D-glycerate <=> 3-Phospho-D-glyceroyl phosphate. ATP + 3-Phospho-D-glycerate <=> ADP + 3-Phospho-D-glyceroyl phosphate (R01512, EC 2.7.2.3). Catalysed by phosphoglycerate kinase: pgk (ACBO_14020).
3. 3-Phospho-D-glyceroyl phosphate <=> D-Glyceraldehyde 3-phosphate. D-Glyceraldehyde 3-phosphate + Orthophosphate + NAD+ <=> 3-Phospho-D-glyceroyl phosphate + NADH + H+ (R01061, EC 1.2.1.12). Catalysed by glyceraldehyde 3-phosphate dehydrogenase (phosphorylating): epD (ACBO_11020), gap (ACBO_20210).
4. D-Glyceraldehyde 3-phosphate <=> Glycerone phosphate (R01015, EC 5.3.1.1). Catalysed by triosephosphate isomerase (TIM): tpiA (ACBO_02490).
5. D-Glyceraldehyde 3-phosphate + Glycerone phosphate <=> D-Fructose 1,6-bisphosphate. D-Fructose 1,6-bisphosphate <=> Glycerone phosphate + D-Glyceraldehyde 3-phosphate (R01068, EC 4.1.2.13). Catalysed by fructose-bisphosphate aldolase, class II: fba (ACBO_14040).
6. D-Fructose 1,6-bisphosphate => D-Fructose 6-phosphate. D-Fructose 1,6-bisphosphate + H2O <=> D-Fructose 6-phosphate + Orthophosphate (R00762, EC 3.1.3.11). Catalysed by fructose-1,6-bisphosphatase I: fbp_1 (ACBO_21110).
7. D-Fructose 6-phosphate + D-Glyceraldehyde 3-phosphate <=> D-Erythrose 4-phosphate + D-Xylulose 5-phosphate. Reaction R01067 (tktA), as in step 1 of reaction sequence 3.
8. D-Erythrose 4-phosphate + Glycerone phosphate => Sedoheptulose 1,7-bisphosphate. Sedoheptulose 1,7-bisphosphate <=> Glycerone phosphate + D-Erythrose 4-phosphate (R01829, EC 4.1.2.13). Catalysed by fructose-bisphosphate aldolase, class II: fba.
9. From the product of step 7: D-Erythrose 4-phosphate + D-Fructose 6-phosphate <=> Sedoheptulose 7-phosphate + D-Glyceraldehyde 3-phosphate. Reaction R08575 (tal), as in step 2 of reaction sequence 3.
10. From the product of step 8: Sedoheptulose 1,7-bisphosphate => Sedoheptulose 7-phosphate. Reaction R01845. No gene is listed for this step.
11. Sedoheptulose 7-phosphate + D-Glyceraldehyde 3-phosphate <=> D-Ribose 5-phosphate + D-Xylulose 5-phosphate. Reaction R01641 (tktA), as in step 3 of reaction sequence 3.
12. D-Ribose 5-phosphate <=> D-Ribulose 5-phosphate. Reaction R01056 (rpiA), as in step 5 of reaction sequence 3.
13. From the product of step 11: D-Xylulose 5-phosphate <=> D-Ribulose 5-phosphate. Reaction R01529 (rpe), as in step 4 of reaction sequence 3.
14. D-Ribulose 5-phosphate => D-Ribulose 1,5-bisphosphate. Reaction R01523. No gene is listed for this step.

Reaction sequence 9 (genes listed for only part of it):
1. alpha-D-Glucose => alpha-D-Glucose 6-phosphate. Reaction R01786 or R02189 or R09085. No gene is listed for this step.
2. alpha-D-Glucose 6-phosphate <=> D-Fructose 6-phosphate (R13199, EC 5.3.1.9). Catalysed by glucose-6-phosphate isomerase: pgi (ACBO_00830).
3. D-Fructose 6-phosphate => D-Fructose 1,6-bisphosphate. Reaction R00756 or R05805. No gene is listed for this step.
4. D-Fructose 1,6-bisphosphate <=> Glycerone phosphate + D-Glyceraldehyde 3-phosphate. Reaction R01068 (fba), as in step 5 of reaction sequence 8.
5. Glycerone phosphate <=> D-Glyceraldehyde 3-phosphate. Reaction R01015 (tpiA), as in step 4 of reaction sequence 8.
6. D-Glyceraldehyde 3-phosphate <=> 3-Phospho-D-glyceroyl phosphate. Reaction R01061 (epD, gap), as in step 3 of reaction sequence 8.
7. 3-Phospho-D-glyceroyl phosphate <=> 3-Phospho-D-glycerate. Reaction R01512 (pgk), as in step 2 of reaction sequence 8.
8. 3-Phospho-D-glycerate <=> 2-Phospho-D-glycerate. 2-Phospho-D-glycerate <=> 3-Phospho-D-glycerate (R01518, EC 5.4.2.12). Catalysed by 2,3-bisphosphoglycerate-independent phosphoglycerate mutase: gpmI (ACBO_02100).
9. 2-Phospho-D-glycerate <=> Phosphoenolpyruvate. 2-Phospho-D-glycerate <=> Phosphoenolpyruvate + H2O (R00658, EC 4.2.1.11). Catalysed by enolase 1/2/3: eno (ACBO_18040).
10. Phosphoenolpyruvate => Pyruvate. Reaction R00200. No gene is listed for this step.

Reaction sequence 10 (genes listed for only part of it):
1. Glycine => L-Serine. 5,10-Methylenetetrahydrofolate + Glycine + H2O <=> Tetrahydrofolate + L-Serine (R00945, EC 2.1.2.1). Catalysed by glycine hydroxymethyltransferase: glyA (ACBO_10450).
2. L-Serine => Hydroxypyruvate. Reaction R00588. No gene is listed for this step.
3. Hydroxypyruvate => D-Glycerate. D-Glycerate + NAD+ <=> Hydroxypyruvate + NADH + H+ (R01388, EC 1.1.1.29). Catalysed by glycerate dehydrogenase: hprA (ACBO_27910).
4. D-Glycerate => 2-Phospho-D-glycerate. Reaction R08572. No gene is listed for this step.
5. 2-Phospho-D-glycerate <=> Phosphoenolpyruvate. Reaction R00658 (eno), as in step 9 of reaction sequence 9.
6. Phosphoenolpyruvate => Oxaloacetate. Orthophosphate + Oxaloacetate <=> H2O + Phosphoenolpyruvate + CO2 (R00345, EC 4.1.1.31). Catalysed by phosphoenolpyruvate carboxylase: ppc (ACBO_00400).
7. Oxaloacetate <=> (S)-Malate. Reaction R00342 (mdh), as in step 10 of reaction sequence 1.
8. (S)-Malate => L-Malyl-CoA. Reaction R01256. No gene is listed for this step.
9. L-Malyl-CoA <=> Glyoxylate. Reaction R00473. No gene is listed for this step.
10. Glyoxylate => Glycine. Reaction R00588. No gene is listed for this step.

Further reactions:
- Acetyl-CoA => Malonyl-CoA. ATP + Acetyl-CoA + HCO3- <=> ADP + Orthophosphate + Malonyl-CoA (R00742, EC 6.4.1.2). Catalysed by acetyl-CoA carboxylase, biotin carboxylase subunit: accC (ACBO_14990); acetyl-CoA carboxylase carboxyl transferase subunit alpha: accA (ACBO_25760); acetyl-CoA carboxylase carboxyl transferase subunit beta: accD (ACBO_06160); acetyl-CoA carboxylase biotin carboxyl carrier protein: accB (ACBO_15000).
- 3-Hydroxypropionyl-CoA => Propenoyl-CoA. 3-Hydroxypropionyl-CoA <=> Propenoyl-CoA + H2O (R03045, EC 4.2.1.17). Catalysed by 3-hydroxyacyl-CoA dehydrogenase / enoyl-CoA hydratase / 3-hydroxybutyryl-CoA epimerase: ACBO_25290; 3-hydroxyacyl-CoA dehydrogenase / enoyl-CoA hydratase / 3-hydroxybutyryl-CoA epimerase / enoyl-CoA isomerase: fadB (ACBO_28880).
- Crotonoyl-CoA <=> (S)-3-Hydroxybutanoyl-CoA. (S)-3-Hydroxybutanoyl-CoA <=> Crotonoyl-CoA + H2O (R03026, EC 4.2.1.17). Catalysed by 3-hydroxyacyl-CoA dehydrogenase / enoyl-CoA hydratase / 3-hydroxybutyryl-CoA epimerase: ACBO_25290; 3-hydroxyacyl-CoA dehydrogenase / enoyl-CoA hydratase / 3-hydroxybutyryl-CoA epimerase / enoyl-CoA isomerase: fadB.
- (S)-3-Hydroxybutanoyl-CoA <=> Acetoacetyl-CoA. (S)-3-Hydroxybutanoyl-CoA + NAD+ <=> Acetoacetyl-CoA + NADH + H+ (R01975, EC 1.1.1.35). Catalysed by 3-hydroxyacyl-CoA dehydrogenase / enoyl-CoA hydratase / 3-hydroxybutyryl-CoA epimerase: ACBO_25290; 3-hydroxyacyl-CoA dehydrogenase / enoyl-CoA hydratase / 3-hydroxybutyryl-CoA epimerase / enoyl-CoA isomerase: fadB.
- Acetoacetyl-CoA <=> Acetyl-CoA. 2 Acetyl-CoA <=> CoA + Acetoacetyl-CoA (R00238, EC 2.3.1.9). Catalysed by acetyl-CoA C-acetyltransferase: thlA_1 (ACBO_16390), fadI (ACBO_18970), thlA_2 (ACBO_25160), fadA_1 (ACBO_25280).
- Pyruvate => Phosphoenolpyruvate. ATP + Pyruvate + H2O <=> AMP + Phosphoenolpyruvate + Orthophosphate (R00199, EC 2.7.9.2). Catalysed by pyruvate, water dikinase: ppsA (ACBO_18650).
- Hydrogen peroxide => Oxygen. 2 Hydrogen peroxide <=> Oxygen + 2 H2O (R00009, EC 1.11.1.6). Catalysed by catalase: katB (ACBO_30250).
- Glycine => Ammonia. Glycine + Tetrahydrofolate + NAD+ <=> 5,10-Methylenetetrahydrofolate + Ammonia + CO2 + NADH + H+ (R01221, EC 1.4.1.27). Catalysed by dihydrolipoyl dehydrogenase: pdhD, lpdG; glycine cleavage system H protein: gcvH (ACBO_16670).
- (S)-Malate <=> Pyruvate. (S)-Malate + NAD+ <=> Pyruvate + CO2 + NADH + H+ (R00214, EC 1.1.1.38). Catalysed by malate dehydrogenase (oxaloacetate-decarboxylating): sfcA (ACBO_14740).
- Acetate => Acetyl-CoA. ATP + Acetate + CoA <=> AMP + Diphosphate + Acetyl-CoA (R00235, EC 6.2.1.1). Catalysed by acetyl-CoA synthetase: ACBO_18500, acsA2 (ACBO_29570).
- 10-Formyltetrahydrofolate => 5,10-Methenyltetrahydrofolate. 5,10-Methenyltetrahydrofolate + H2O <=> 10-Formyltetrahydrofolate + H+ (R01655, EC 3.5.4.9). Catalysed by methylenetetrahydrofolate dehydrogenase (NADP+) / methenyltetrahydrofolate cyclohydrolase: folD (ACBO_22760).
- 5,10-Methenyltetrahydrofolate => 5,10-Methylenetetrahydrofolate. 5,10-Methylenetetrahydrofolate + NADP+ <=> 5,10-Methenyltetrahydrofolate + NADPH (R01220, EC 1.5.1.5). Catalysed by methylenetetrahydrofolate dehydrogenase (NADP+) / methenyltetrahydrofolate cyclohydrolase: folD.
- 5,10-Methylenetetrahydrofolate => 5-Methyltetrahydrofolate. 5-Methyltetrahydrofolate + NAD+ <=> 5,10-Methylenetetrahydrofolate + NADH + H+ (R07168, EC 1.5.1.54). Catalysed by methylenetetrahydrofolate reductase (NADH): met13 (ACBO_16230), metF (ACBO_21660).
- (S)-Malate <=> Pyruvate + CO2. (S)-Malate + NADP+ <=> Pyruvate + CO2 + NADPH + H+ (R00216, EC 1.1.1.40). Catalysed by malate dehydrogenase (oxaloacetate-decarboxylating)(NADP+): maeB (ACBO_21690).
- Dihydrolipoylprotein => Lipoylprotein. Dihydrolipoylprotein + NAD+ <=> Lipoylprotein + NADH + H+ (R03815, EC 1.8.1.4). Catalysed by dihydrolipoyl dehydrogenase: pdhD, lpdG.
- D-Ribose 5-phosphate <=> 5-Phospho-alpha-D-ribose 1-diphosphate. ATP + D-Ribose 5-phosphate <=> AMP + 5-Phospho-alpha-D-ribose 1-diphosphate (R01049, EC 2.7.6.1). Catalysed by ribose-phosphate pyrophosphokinase: prs (ACBO_08750).
- 2-Oxoglutarate <=> L-Glutamate. L-Glutamate + NADP+ + H2O <=> 2-Oxoglutarate + Ammonia + NADPH + H+ (R00248, EC 1.4.1.3). Catalysed by glutamate dehydrogenase (NAD(P)+): gdhA_1 (ACBO_10390).
- Pyruvate => Acetyl-CoA. Pyruvate + CoA + NAD+ <=> Acetyl-CoA + CO2 + NADH + H+ (R00209, EC 1.2.1.104). Catalysed by pyruvate dehydrogenase E1 component: aceE (ACBO_29760); dihydrolipoyl dehydrogenase: pdhD, lpdG; pyruvate dehydrogenase E2 component (dihydrolipoyllysine-residue acetyltransferase): aceF (ACBO_29750).
- 2-Oxoglutarate => Succinyl-CoA. 2-Oxoglutarate + CoA + NAD+ <=> Succinyl-CoA + CO2 + NADH + H+ (R08549, EC 1.2.1.105). Catalysed by 2-oxoglutarate dehydrogenase E1 component: sucA; dihydrolipoyl dehydrogenase: pdhD, lpdG; 2-oxoglutarate dehydrogenase E2 component (dihydrolipoamide succinyltransferase): sucB.
- alpha-D-Glucose 6-phosphate <=> beta-D-Fructose 6-phosphate (R02740, EC 5.3.1.9). Catalysed by glucose-6-phosphate isomerase: pgi.
- L-Serine => Ammonia + Pyruvate. L-Serine <=> Pyruvate + Ammonia (R00220, EC 4.3.1.19). Catalysed by threonine dehydratase: ilvA (ACBO_14540).
- Formaldehyde => Formate. S-Formylglutathione + H2O <=> Formate + Glutathione (R00527, EC 3.1.2.12). Catalysed by S-formylglutathione hydrolase: ACBO_06530.
- Formaldehyde => Formate. S-(Hydroxymethyl)glutathione + NAD+ <=> S-Formylglutathione + NADH + H+ (R06983, EC 1.1.1.284). Catalysed by S-(hydroxymethyl)glutathione dehydrogenase / alcohol dehydrogenase: adhC (ACBO_16750).

Name of this pathway: Carbon metabolism - Acinetobacter bouvetii
KEGG pathway abou01200
Class: Pathway map

Carbon metabolism is the most basic aspect of life. This map presents an overall view of central carbon metabolism, where the number of carbons is shown for each compound denoted by a circle, excluding a cofactor (CoA, CoM, THF, or THMPT) that is replaced by an asterisk. The map contains carbon utilization pathways of glycolysis (map00010), pentose phosphate pathway (map00030), and citrate cycle (map00020), and six known carbon fixation pathways (map00710 and map00720) as well as some pathways of methane metabolism (map00680). The six carbon fixation pathways are: (1) reductive pentose phosphate cycle (Calvin cycle) in plants and cyanobacteria that perform oxygenic photosynthesis, (2) reductive citrate cycle in photosynthetic green sulfur bacteria and some chemolithoautotrophs, (3) 3-hydroxypropionate bi-cycle in photosynthetic green nonsulfur bacteria, two variants of 4-hydroxybutyrate pathways in Crenarchaeota called (4) hydroxypropionate-hydroxybutyrate cycle and (5) dicarboxylate-hydroxybutyrate cycle, and (6) reductive acetyl-CoA pathway in methanogenic bacteria.

Modules complete in this genome:
- Serine biosynthesis, glycerate-3P => serine (M00020)
- Cysteine biosynthesis, serine => cysteine (M00021)
- Citrate cycle, first carbon oxidation, oxaloacetate => 2-oxoglutarate (M00010)
- Citrate cycle, second carbon oxidation, 2-oxoglutarate => oxaloacetate (M00011)
- Glyoxylate cycle (M00012)
- PRPP biosynthesis, ribose-5P => PRPP (M00005)
- Pentose phosphate pathway, non-oxidative phase, fructose-6P => ribose-5P (M00007)
- Citrate cycle (TCA cycle, Krebs cycle) (M00009)
- Phosphate acetyltransferase-acetate kinase pathway, acetyl-CoA => acetate (M00579)
- CAM (Crassulacean acid metabolism), dark (M00168)
- Pyruvate oxidation, pyruvate => acetyl-CoA (M00307)
- Methylcitrate cycle (M00982)
